One subsystem of 176279.9 (emmamglass/PATHGENN), a genome-scale metabolic model of Staphylococcus epidermidis RP62A: 7 reactions and 9 genes.
The model file names no subsystems; reactions are grouped by the subsystem or pathway that their identifiers have in BiGG, VMH, KEGG or MetaCyc, so a group may be only a fragment of its pathway.
Identifiers like ser:SERP0197 are KEGG genes, often of other species, which seem to stand in for this genome's matching genes.

1. D-Ribitol-5-phosphate:NADP+ 2-oxidoreductase, EC 1.1.1.137, 1.1.1.405
   Ribitol 5-phosphate + NADP <=> NADPH + H+ + D-Ribulose5-phosphate  (cytosol)
   Genes: ser:SERP0197

2. ATP:D-ribulose 5-phosphotransferase, EC 2.7.1.16
   alpha-D-Ribulose + ATP <=> ADP + H+ + D-Ribulose5-phosphate  (cytosol)
   Genes: ser:SERP1927

3. 2,5-dioxopentanoate:NADP+ 5-oxidoreductase, EC 1.2.1.26, 1.2.1.3
   2,5-Dioxopentanoate + H2O + NADP <=> NADPH + 2-Oxoglutarate + 2 H+  (cytosol)
   Genes: ser:SERP2084 or ser:SERP1456 or ser:SERP1729 or sld:T261_0279

4. GALU, EC 2.7.7.9
   UTP + Glucose-1-phosphate <=> PPi + UDP-glucose  (cytosol)
   Genes: ser:SERP2056

5. ATP:L-ribulose 5-phosphotransferase, EC 2.7.1.16
   L-Ribulose + ATP <=> L-ribulose-5-phosphate + ADP + H+  (cytosol)
   Genes: ser:SERP1927

6. Xylulokinase, EC 2.7.1.17
   D-Lyxulose + ATP <=> ADP + H+ + D-Xylulose5-phosphate  (cytosol)
   Genes: ser:SERP2099

7. CTP:D-ribitol-5-phosphate cytidylyltransferase, EC 2.7.7.40
   CTP + Ribitol 5-phosphate <=> CDP-ribitol + PPi  (cytosol)
   Genes: ser:SERP0196

Genes: ser:SERP0197, ser:SERP2084, ser:SERP1456, ser:SERP1729, sld:T261_0279, ser:SERP2056, ser:SERP1927, ser:SERP2099, ser:SERP0196

Subsystem: Pentose and glucuronate interconversions